# Nitrogen cycle - Streptomyces sp. PAMC 26508
KEGG pathway strp01310
Organism: Streptomyces sp. PAMC 26508 (Prokaryotes > Bacteria > Actinomycetota > Streptomyces)
Derived from the reference map by orthology, which does not show that the pathway is active here.
Class: Pathway map

Assimilatory nitrate reduction, nitrate => ammonia (module M00531, partly present)
1. Nitrate => Nitrite. Nitrite + Acceptor + H2O <=> Nitrate + Reduced acceptor (R00798, EC 1.7.99.-). Catalysed by assimilatory nitrate reductase electron transfer subunit: F750_2332; assimilatory nitrate reductase catalytic subunit: F750_2323, F750_3046.
2. Nitrite => Ammonia. Ammonia + 3 NAD+ + 2 H2O <=> Nitrite + 3 NADH + 3 H+ (R00787, EC 1.7.1.15). Catalysed by nitrite reductase (NADH) large subunit: F750_2333; nitrite reductase (NADH) small subunit: F750_2334.
